# ABC transporters - Bacillus cereus FT9
KEGG pathway bcef02010
Organism: Bacillus cereus FT9 (Prokaryotes > Bacteria > Bacilli > Bacillus)
The steps and any description are KEGG's general ones. This genome's genes are matched to them by orthology.
Class: Environmental Information Processing > Membrane transport

Interactions and regulation (reference wiring, genes placed by orthology):
- Key: -> activation, -| inhibition, => induced expression, =| repressed expression, --- binding, -+- dissociation, ..> indirect effect, -/- lost interaction, ... state change.
- Sulfate/Thiosulfate is linked to the complex of BcrFT9_00947 [cysA] + BcrFT9_00946 [cysW] + BcrFT9_00945 [cysU] (relation type not given)
- Orthophosphate is linked to the complex of BcrFT9_03354 [pstB] + BcrFT9_00652 [pstA]/BcrFT9_03355 [pstA] + BcrFT9_00651 [pstC]/BcrFT9_03356 [pstC] + BcrFT9_00650 [pstS]/BcrFT9_03357 [pstS] (relation type not given)
- Orthophosphoric monoester is linked to the complex of BcrFT9_02833 [phnC] + BcrFT9_02831 [phnE]/BcrFT9_02832 [phnE] + BcrFT9_02834 [phnD] (relation type not given)
- Alkanesulfonate is linked to BcrFT9_02293 [ssuB] (relation type not given)
- 4-Amino-5-hydroxymethyl-2-methylpyrimidine/N-Formyl-4-amino-5-aminomethyl-2-methylpyrimidine is linked to the complex of BcrFT9_00675 [thiZ] + BcrFT9_00676 [thiX] + BcrFT9_00677 [thiY] (relation type not given)
- L-Aspartate/L-Glutamate/L-Glutamine is linked to BcrFT9_00594 [peb1B] (relation type not given)
- Hemine is linked to the complex of BcrFT9_02511 [hrtA] + BcrFT9_02512 [hrtB] (relation type not given)
- Spermidine/Putrescine is linked to the complex of BcrFT9_01087 [potA] + BcrFT9_01088 [potC] (relation type not given)
- Fe3+ is linked to the complex of BcrFT9_01424 [afuC]/BcrFT9_01120 [afuC] + BcrFT9_01426 [afuB]/BcrFT9_01121 [afuB] + BcrFT9_01425 [afuA]/BcrFT9_01119 [afuA]/BcrFT9_04206 [afuA] (relation type not given)
- L-Cystine is linked to the complex of BcrFT9_00783 [tcyC] + BcrFT9_00782 [tcyB] + BcrFT9_00781 [tcyA] (relation type not given)
- Bacitracin is linked to the complex of BcrFT9_03843 [bceA] + BcrFT9_03842 [bceB] (relation type not given)
- L-Arginine/L-Lysine/L-Histidine is linked to the complex of BcrFT9_03255 [artP] + BcrFT9_03254 [artQ] + BcrFT9_03253 [artR] (relation type not given)
- S-Methyl-L-cysteine is linked to the complex of BcrFT9_02693 [yxeO] + BcrFT9_02694 [yxeN] + BcrFT9_02692 [yxeM] (relation type not given)
- Maltose/Maltodextrin is linked to BcrFT9_01494 [msmX]/BcrFT9_03127 [msmX] (relation type not given)
- Betaine/Choline/L-Proline is linked to the complex of BcrFT9_02193 [proV] + BcrFT9_02192 [proW] + BcrFT9_02194 [proX] (relation type not given)
- Betaine/Choline/L-Proline is linked to the complex of BcrFT9_01813 [opuA] + BcrFT9_01814 [opuC] (relation type not given)
- Galactose oligosaccharide/Cyclomaltodextrin/Maltodextrin is linked to the complex of BcrFT9_01494 [msmX]/BcrFT9_03127 [msmX] + BcrFT9_03122 [ganQ] + BcrFT9_03123 [ganP] + BcrFT9_03124 [cycB] (relation type not given)
- L-Valine/L-Leucine/L-Isoleucine is linked to the complex of BcrFT9_01583 [livG] + BcrFT9_01585 [livM] + BcrFT9_01582 [livK] (relation type not given)
- Melibiose/Raffinose/Isomaltotriose is linked to BcrFT9_01494 [msmX]/BcrFT9_03127 [msmX] (relation type not given)
- Mannitol/D-Sorbitol is linked to BcrFT9_01494 [msmX]/BcrFT9_03127 [msmX] (relation type not given)
- D-Methionine is linked to the complex of BcrFT9_03980 [metN]/BcrFT9_00321 [metN]/BcrFT9_00192 [metN] + BcrFT9_00193 [metQ]/BcrFT9_03978 [metQ]/BcrFT9_03979 [metQ] (relation type not given)
- Sucrose/Maltose/alpha,alpha-Trehalose is linked to BcrFT9_01494 [msmX]/BcrFT9_03127 [msmX] (relation type not given)
- Oligopeptide is linked to the complex of BcrFT9_01022 [oppF] + BcrFT9_01021 [oppD] + BcrFT9_01020 [oppC] + BcrFT9_01019 [oppB] + oppA group (oppA, BcrFT9_00199 [oppA], BcrFT9_00204 [oppA], BcrFT9_02734 [oppA], BcrFT9_02735 [oppA], BcrFT9_02239 [oppA], BcrFT9_01018 [oppA]) (relation type not given)
- Cellobiose is linked to BcrFT9_01494 [msmX]/BcrFT9_03127 [msmX] (relation type not given)
- alpha-1,5-L-Arabinobiose/alpha-1,5-L-Arabinotriose/alpha-1,5-L-Arabinotetraose is linked to BcrFT9_01494 [msmX]/BcrFT9_03127 [msmX] (relation type not given)
- Chitobiose is linked to BcrFT9_01494 [msmX]/BcrFT9_03127 [msmX] (relation type not given)
- D-Glucose/D-Mannose is linked to BcrFT9_01494 [msmX]/BcrFT9_03127 [msmX] (relation type not given)
- Adenosine/Inosine/Uridine is linked to BcrFT9_02916 [bmpA] (relation type not given)
- Zinc cation is linked to the complex of BcrFT9_03364 [znuC] + BcrFT9_03363 [znuB] + BcrFT9_01652 [znuA] (relation type not given)
- AI-2/D-Ribose/D-Xylose is linked to the complex of BcrFT9_00608 [rbsA] + BcrFT9_00609 [rbsC] + BcrFT9_00610 [rbsB] (relation type not given)
- Biotin is linked to BcrFT9_03926 [bioY]/BcrFT9_02770 [bioY] (relation type not given)
- AI-2 is linked to the complex of BcrFT9_02333 [lsrA] + BcrFT9_02332 [lsrC] + BcrFT9_02331 [lsrB] (relation type not given)
- Biotin is linked to the complex of BcrFT9_02082 [ecfT]/BcrFT9_00145 [ecfT]/BcrFT9_02553 [ecfT] + BcrFT9_00143 [ecfA1] + BcrFT9_03926 [bioY]/BcrFT9_02770 [bioY] + BcrFT9_00144 [ecfA2] (relation type not given)
- sn-Glycerol 3-phosphate is linked to the complex of BcrFT9_00537 [ugpC] + BcrFT9_00538 [ugpE] + BcrFT9_00539 [ugpB] (relation type not given)

Genes:
- BcrFT9_00944: sulfate ABC transporter, sulfate/thiosulfate-binding protein [K23163]
- BcrFT9_00945: sulfate ABC transporter, permease protein [K02046]
- BcrFT9_00946: sulfate ABC transporter, permease protein [K02047]
- BcrFT9_00947: sulfate ABC transporter, ATP-binding protein [K02045; EC 7.3.2.3]
- BcrFT9_02293: aliphatic sulfonates import ATP-binding protein SsuB [K15555; EC 7.6.2.14]
- BcrFT9_00677: Hydroxymethylpyrimidine ABC transporter, substrate-binding component [K15598]
- BcrFT9_00676: Hydroxymethylpyrimidine ABC transporter, transmembrane component [K15599]
- BcrFT9_00675: Hydroxymethylpyrimidine ABC transporter, ATPase component [K15600]
- BcrFT9_01425: Ferric iron ABC transporter, iron-binding protein [K02012]
- BcrFT9_01119: ABC transporter, solute-binding protein [K02012]
- BcrFT9_04206: ABC transporter substrate-binding protein [K02012]
- BcrFT9_01426: Ferric iron ABC transporter, permease protein [K02011]
- BcrFT9_01121: Ferric iron ABC transporter, permease protein [K02011]
- BcrFT9_01424: Ferric iron ABC transporter, ATP-binding protein [K02010; EC 7.2.2.7]
- BcrFT9_01120: Ferric iron ABC transporter, ATP-binding protein [K02010; EC 7.2.2.7]
- BcrFT9_01088: Spermidine Putrescine ABC transporter permease component potC [K11070]
- BcrFT9_01087: Putrescine transport ATP-binding protein PotA [K11072; EC 7.6.2.11]
- BcrFT9_02194: Glycine betaine ABC transport system, glycine betaine-binding protein OpuAC [K02002]
- BcrFT9_02192: Glycine betaine ABC transport system, permease protein OpuAB [K02001]
- BcrFT9_02193: Glycine betaine ABC transport system, ATP-binding protein OpuAA [K02000; EC 7.6.2.9]
- BcrFT9_01814: Glycine betaine ABC transport system, permease protein OpuAB / Glycine betaine ABC transport system, glycine betaine-binding protein OpuAC [K05845]
- BcrFT9_01813: Glycine betaine ABC transport system, ATP-binding protein OpuAA [K05847; EC 7.6.2.9]
- BcrFT9_01494: multiple sugar-binding transport ATP-binding protein [K10112; EC 7.5.2.-]
- BcrFT9_03127: Maltose/maltodextrin transport ATP-binding protein MalK [K10112; EC 7.5.2.-]
- BcrFT9_03124: maltose-maltodextrin ABC-like protein solute binding protein [K15770]
- BcrFT9_03123: Maltose/maltodextrin ABC transporter, permease protein MalF [K15771]
- BcrFT9_03122: maltosaccharide ABC transporter permease [K15772]
- BcrFT9_02916: Unspecified monosaccharide ABC transport system, substrate-binding component [K07335]
- BcrFT9_00610: Ribose ABC transport system, periplasmic ribose-binding protein RbsB [K10439]
- BcrFT9_00609: ribose ABC transporter, permease component [K10440]
- BcrFT9_00608: Ribose ABC transport system, ATP-binding protein RbsA [K10441; EC 7.5.2.7]
- BcrFT9_00607: Ribose ABC transport system, high affinity permease RbsD [K06726; EC 5.4.99.62]
- BcrFT9_00539: Glycerol-3-phosphate ABC transporter, periplasmic glycerol-3-phosphate-binding protein [K05813]
- BcrFT9_00538: glycerol-3-phosphate ABC transporter permease [K05815]
- BcrFT9_00537: Glycerol-3-phosphate ABC transporter, ATP-binding protein UgpC [K05816; EC 7.6.2.10]
- BcrFT9_00650: phosphate binding protein [K02040]
- BcrFT9_03357: Phosphate ABC transporter, periplasmic phosphate-binding protein PstS [K02040]
- BcrFT9_00651: Phosphate transport system permease protein PstC [K02037]
- BcrFT9_03356: Phosphate transport system permease protein PstC [K02037]
- BcrFT9_00652: phosphate ABC transporter, permease protein PstA [K02038]
- BcrFT9_03355: Phosphate transport system permease protein PstA [K02038]
- BcrFT9_03354: phosphate transporter ATP-binding protein [K02036; EC 7.3.2.1]
- BcrFT9_02834: Phosphonate ABC transporter phosphate-binding periplasmic component [K02044]
- BcrFT9_02831: Phosphonate ABC transporter permease protein phnE1 [K02042]
- BcrFT9_02832: phosphonate ABC transporter, permease PhnE [K02042]
- BcrFT9_02833: Phosphonate ABC transporter ATP-binding protein [K02041; EC 7.3.2.2]
- BcrFT9_00594: Glutamate transport membrane-spanning protein [K10040]
- BcrFT9_00781: amino acid ABC transporter, amino acid-binding protein [K02424]
- BcrFT9_00782: amino acid ABC transporter, permease [K10009]
- BcrFT9_00783: L-Cystine ABC transporter, ATP-binding protein TcyC [K10010; EC 7.4.2.1]
- BcrFT9_02692: solute-binding family 3 protein [K16961]
- BcrFT9_02694: amino acid ABC transporter, permease protein [K16962]
- BcrFT9_02693: amino acid ABC transporter-like protein [K16963]
- BcrFT9_03255: Amino acid ABC transporter, amino acid-binding protein [K23059]
- BcrFT9_03254: amino acid ABC transporter, permease component [K17077]
- BcrFT9_03253: amino acid ABC transporter, ATP-binding protein [K23060; EC 7.4.2.1]
- BcrFT9_01582: Branched-chain amino acid ABC transporter, amino acid-binding protein [K01999]
- BcrFT9_01585: Branched-chain amino acid transport system permease protein LivM [K01998]
- BcrFT9_01583: Branched-chain amino acid transport ATP-binding protein LivG [K01995]
- BcrFT9_00193: Methionine ABC transporter substrate-binding protein [K02073]
- BcrFT9_03978: DL-methionine transporter substrate-binding subunit [K02073]
- BcrFT9_03979: Methionine ABC transporter substrate-binding protein [K02073]
- BcrFT9_03980: Methionine ABC transporter ATP-binding protein [K02071]
- BcrFT9_00321: ABC transporter, ATP-binding protein [K02071]
- BcrFT9_00192: Methionine ABC transporter ATP-binding protein [K02071]
- oppA (BcrFT9_01513): Oligopeptide ABC transporter, periplasmic oligopeptide-binding protein OppA [K15580]
- BcrFT9_00199: oligopeptide ABC transporter, oligopeptide-binding protein [K15580]
- BcrFT9_00204: pheromone binding protein [K15580]
- BcrFT9_02734: Oligopeptide ABC transporter, periplasmic oligopeptide-binding protein OppA [K15580]
- BcrFT9_02735: Oligopeptide ABC transporter, periplasmic oligopeptide-binding protein OppA [K15580]
- BcrFT9_02239: Oligopeptide ABC transporter, periplasmic oligopeptide-binding protein OppA [K15580]
- BcrFT9_01018: Oligopeptide ABC transporter, periplasmic oligopeptide-binding protein OppA [K15580]
- BcrFT9_01019: binding-protein-dependent transport systems inner membrane component [K15581]
- BcrFT9_01020: Oligopeptide transport system permease protein OppC [K15582]
- BcrFT9_01021: oligopeptide ABC transporter, ATP-binding protein [K15583]
- BcrFT9_01022: oligopeptide ABC transporter ATP-binding protein [K10823]
- BcrFT9_01652: Zinc ABC transporter, periplasmic-binding protein ZnuA [K09815]
- BcrFT9_03363: ABC transporter permease [K09816]
- BcrFT9_03364: Zinc ABC transporter, ATP-binding protein ZnuC [K09817; EC 7.2.2.20]
- BcrFT9_03926: Substrate-specific component BioY of biotin ECF transporter [K03523]
- BcrFT9_02770: bioY family protein [K03523]
- BcrFT9_02082: Transmembrane component MtsC of energizing module of methionine-regulated ECF transporter [K16785]
- BcrFT9_00145: cobalt ABC transporter, permease component [K16785]
- BcrFT9_02553: Transmembrane component CbrV of energizing module of predicted cobalamin ECF transporter [K16785]
- BcrFT9_00143: ATPase component of general energizing module of ECF transporters [K16786; EC 7.-.-.-]
- BcrFT9_00144: ATPase component of general energizing module of ECF transporters [K16787; EC 7.-.-.-]
- BcrFT9_02331: Autoinducer 2 (AI-2) ABC transport system, periplasmic AI-2 binding protein LsrB [K10555]
- BcrFT9_02332: Autoinducer 2 (AI-2) ABC transport system, membrane channel protein LsrC [K10556]
- BcrFT9_02333: Autoinducer 2 (AI-2) ABC transport system, fused AI2 transporter subunits and ATP-binding component [K10558]
- BcrFT9_02512: Heme efflux system permease HrtB [K09813]
- BcrFT9_02511: ABC transporter, ATP-binding protein [K09814; EC 7.6.2.-]
- BcrFT9_03842: ABC transporter, permease protein [K11632]
- BcrFT9_03843: ABC transporter ATP-binding protein [K11631]
- BcrFT9_04146: Cell division protein FtsX [K09811]
- BcrFT9_03188: acetoin transport permease protein [K16919]
- BcrFT9_03186: ABC transporter, ATP-binding protein [K16921]
- BcrFT9_00779: multidrug ABC transporter, ATP-binding protein and permease component [K18889]
- BcrFT9_02827: Transport ATP-binding protein CydC [K18889]
- BcrFT9_00780: ABC transporter, ATP-binding/permease protein [K18890]
- BcrFT9_02826: Lipid A export ATP-binding/permease protein MsbA [K18890]
- BcrFT9_01603: Lipid A export ATP-binding/permease protein MsbA [K18104; EC 7.6.2.2]
- BcrFT9_00176: ABC-type bacteriocin transporter family protein [K20344]
- BcrFT9_01594: Transport ATP-binding protein CydD [K16012]
- BcrFT9_01593: Transport ATP-binding protein CydC [K16013]
- BcrFT9_02048: ABC transporter, ATP-binding protein [K18231]
